Oxidative Phosphorylation in an organism or community that the file does not name
Subsystem of SRR9220528.asm1 (Gibbons-Lab/2021_microbiome_course_data), a genome-scale metabolic model of an organism or community that the file does not name. It holds 19 reactions and 22 genes.
The model file names no subsystems; reactions are grouped by the subsystem or pathway that their identifiers have in BiGG, VMH, KEGG or MetaCyc, so a group may be only a fragment of its pathway.

1. ATP synthase (four protons for one ATP) (periplasm), EC 3.6.3.14
   ADP [cytosol] + 4 H+ [periplasm] + Phosphate [cytosol] <=> ATP [cytosol] + H2O [cytosol] + 3 H+ [cytosol]
   Genes: (k141_3_125 and k141_3_130 and k141_3_131) or (k141_3_125 and k141_3_126 and k141_3_130 and k141_3_131) or (k141_3_125 and k141_3_126 and k141_3_129 and k141_3_130 and k141_3_131)
   MetaNetX MNXR96136

2. Calcium transport via ABC system, EC 3.6.3.8
   ATP [cytosol] + Calcium [extracellular space] + H2O [cytosol] => ADP [cytosol] + Calcium [cytosol] + H+ [cytosol] + Phosphate [cytosol]
   Genes: k141_43_44 or k141_5_30
   Rhea 18105, 18106; MetaNetX MNXR96434

3. Cytochrome c oxidase aa3  2 protons1 electron    periplasm
   2 Ferrocytochrome c C42H53FeN8O6S2 [cytosol] + 2 H+ [cytosol] + 0.5 O2 [cytosol] => 2 Ferricytochrome c C42H52FeN8O6S2 [cytosol] + H2O [cytosol] + 2 H+ [periplasm]

4. Glycerol-3-phosphate dehydrogenase (ubiquinone-8)
   Glycerol 3-phosphate + Ubiquinone-8 => Dihydroxyacetone phosphate + Ubiquinol-8  (cytosol)
   Genes: k141_17_83
   Rhea 28751, 28752; MetaNetX MNXR99880

5. L-Lactate dehydrogenase (ubiquinone), EC 1.1.2.3
   L-Lactate + Ubiquinone-8 => Pyruvate + Ubiquinol-8  (cytosol)
   Genes: k141_3_66
   MetaNetX MNXR101273

6. Pyruvate oxidase
   H2O + Pyruvate + Ubiquinone-8 => Acetate + CO2 + Ubiquinol-8  (cytosol)
   Genes: k141_54_161
   Rhea 29167, 29168; MetaNetX MNXR103067

7. NADH dehydrogenase (ubiquinone-8 & 3 protons) (periplasm), EC 1.6.5.3
   4 H+ [cytosol] + NADH [cytosol] + Ubiquinone-8 [cytosol] => 3 H+ [periplasm] + NAD+ [cytosol] + Ubiquinol-8 [cytosol]
   Genes: k141_61_1
   MetaNetX MNXR101864

8. NADH dehydrogenase (ubiquinone-8 )
   H+ + NADH + Ubiquinone-8 => NAD+ + Ubiquinol-8  (cytosol)
   Genes: k141_17_80
   Rhea 29107, 29108; MetaNetX MNXR101872

9. NADPH Quinone Reductase (Ubiquinone-8)
   H+ + NADPH + Ubiquinone-8 => NADP+ + Ubiquinol-8  (cytosol)
   Genes: k141_5_21
   Rhea 29111, 29112; MetaNetX MNXR101891

10. Nitrite Reductase (NADH), EC 1.7.1.15, 1.7.1.4
   5 H+ + 3 NADH + Nitrite => 2 H2O + 3 NAD+ + Ammonium  (cytosol)
   Genes: k141_17_90 or k141_37_23 or k141_61_126
   Rhea 24628, 24629; KEGG R00787; MetaNetX MNXR102062

11. Quinol monooxygenase (Ubiquinol-8)
   2 O2 + Ubiquinol-8 => 2 H+ + 2 Superoxide anion + Ubiquinone-8  (cytosol)
   Rhea 29175, 29176; MetaNetX MNXR103392

12. Succinate dehyrdogenase
   FADH2 + Ubiquinone-8 => FAD + Ubiquinol-8  (cytosol)
   Genes: k141_32_23
   MetaNetX MNXR104630

13. Succinate dehydrogenase (irreversible)
   Ubiquinone-8 + Succinate => Fumarate + Ubiquinol-8  (cytosol)
   Genes: k141_32_23
   Rhea 29187, 29188; MetaNetX MNXR99641

14. NAD(P) transhydrogenase, EC 1.6.1.1
   2 H+ [extracellular space] + NADH [cytosol] + NADP+ [cytosol] => 2 H+ [cytosol] + NAD+ [cytosol] + NADPH [cytosol]
   Genes: k141_37_23
   MetaNetX MNXR104805

15. Thioredoxin reductase (NADPH), EC 1.6.4.5, 1.8.1.9
   H+ + NADPH + Oxidized thioredoxin => NADP+ + Reduced thioredoxin  (cytosol)
   Genes: k141_14_185 or k141_34_5 or k141_3_77 or k141_40_5 or (k141_14_185 and k141_3_77) or (k141_3_77 and k141_40_5)
   KEGG R02016; MetaNetX MNXR104766

16. Cytochrome oxidase bd (menaquinol-8: 2 protons) (periplasm)
   2 H+ [cytosol] + Menaquinol 8 [cytosol] + 0.5 O2 [cytosol] => H2O [cytosol] + 2 H+ [periplasm] + Menaquinone 8 [cytosol]
   Genes: k141_11_157
   MetaNetX MNXR97032

17. Glycerol-3-phosphate dehydrogenase (menaquinone-8)
   Glycerol 3-phosphate + Menaquinone 8 => Dihydroxyacetone phosphate + Menaquinol 8  (cytosol)
   Genes: k141_17_83
   Rhea 29223, 29224; MetaNetX MNXR99881

18. Trithionate Reductase
   Menaquinol 8 [cytosol] + Trithionate [periplasm] => 4 H+ [cytosol] + Menaquinone 8 [cytosol] + Sulfite [periplasm] + Thiosulfate [periplasm]
   MetaNetX MNXR104973

19. L-Lactate dehydrogenase (menaquinone), EC 1.1.2.3
   L-Lactate + Menaquinone 8 => Menaquinol 8 + Pyruvate  (cytosol)
   Genes: k141_3_66
   MetaNetX MNXR101275